One subsystem of SRR9206302.asm1 (Gibbons-Lab/2021_microbiome_course_data), a genome-scale metabolic model of an organism or community that the file does not name: 20 reactions and 24 genes.
The model file names no subsystems; reactions are grouped by the subsystem or pathway that their identifiers have in BiGG, VMH, KEGG or MetaCyc, so a group may be only a fragment of its pathway.

- Acetate + ATP ⇌ Acetyl-adenylate + Diphosphate in the cytosol. AADb, encoded by k141_9_93.
- Acetyl-adenylate + CoA ⇌ Acetyl-CoA + AMP in the cytosol. AADa, encoded by k141_9_93.
- Acetaldehyde + CoA + NAD+ ⇌ Acetyl-CoA + H+ + NADH in the cytosol. Acetaldehyde dehydrogenase (acetylating) (EC 1.2.1.10), encoded by k141_8_27 or k141_9_7.
- Acetyl-CoA + Phosphate ⇌ Acetyl phosphate + CoA in the cytosol. Phosphotransacetylase (EC 2.3.1.8), encoded by k141_23_60 or k141_61_89.
- Acetate + ATP ⇌ Acetyl phosphate + ADP in the cytosol. Acetate kinase (EC 2.7.2.1, 2.7.2.15), encoded by k141_23_61 or k141_47_37.
- Acetate + Succinyl-CoA ⇌ Acetyl-CoA + Succinate in the cytosol. Succinyl-CoA:acetate CoA transferase (EC 2.8.3.18), encoded by k141_71_64.
- Acetate + ATP + CoA → Acetyl-CoA + AMP + Diphosphate in the cytosol. Acetyl-CoA synthetase (EC 6.2.1.1), encoded by k141_9_93.
- Acetol cytosol + H+ + NADPH → (S)-Propane-1,2-diol + NADP+ in the cytosol. Aldose reductase (acetol), encoded by k141_17_114 or k141_45_43.
- ATP [cytosol] + H2O [cytosol] + Sodium [cytosol] → ADP [cytosol] + H+ [cytosol] + Sodium [extracellular space] + Phosphate [cytosol]. Sodium transport out via ABC system (EC 3.6.3.15, 3.6.3.7), encoded by k141_45_62 or (k141_71_33 and k141_71_34).
- H+ + Oxaloacetate → CO2 + Pyruvate in the cytosol. Oxaloacetate decarboxylase (EC 1.1.1.38, 1.1.1.40, 4.1.1.3), encoded by k141_61_89 or (k141_44_101 and k141_44_39).
- D-3-Amino-isobutanoate + Pyruvate ⇌ 2-Methyl-3-oxopropanoate + L-Alanine in the cytosol. D3AIBT, no gene assigned.
- D-Lactate + NAD+ ⇌ H+ + NADH + Pyruvate in the cytosol. D-lactate dehydrogenase (EC 1.1.1.28), encoded by k141_17_117.
- CoA + Pyruvate → Acetyl-CoA + Formate in the cytosol. Pyruvate formate lyase (EC 2.3.1.54), encoded by k141_55_17 or k141_55_18 or k141_74_108 or (k141_55_17 and k141_55_18) or (k141_55_18 and k141_74_109) or (k141_74_108 and k141_74_109).
- CoA + Flavodoxin (oxidized) - obsolete + H+ + Pyruvate → Acetyl-CoA + CO2 + Flavodoxin (reduced) - obsolete in the cytosol. Pyruvate flavodoxin oxidoreductase (EC 1.2.7.-, 1.2.7.1), encoded by k141_23_28.
- H+ [cytosol] + 2 Sodium [cytosol] + Oxaloacetate [cytosol] → CO2 [cytosol] + 2 Sodium [periplasm] + Pyruvate [cytosol]. Oxaloacetate decarboxylase sodium pump, encoded by k141_44_101 and k141_44_39.
- Acetaldehyde + H+ + NADH ⇌ Ethanol + NAD+ in the cytosol. Alcohol dehydrogenase  reverse rxn  acetaldehyde   ethanol (EC 1.1.1.1, 1.1.1.71), encoded by k141_8_27.
- Ethanol + NAD+ ⇌ Acetaldehyde + H+ + NADH in the cytosol. Alcohol dehydrogenase (ethanol) (EC 1.1.1.1, 1.1.1.71), encoded by k141_8_27 or k141_9_7.
- Reduced glutathione + D-Lactaldehyde + NAD+ ⇌ H+ + (R)-S-Lactoylglutathione + NADH in the cytosol. D-Lactaldehyde NAD+ oxidoreductase (glutathione-formylating), no gene assigned.
- Reduced glutathione + H+ + Methylglyoxal → S-lactoyl-glutathione in the cytosol. MLG, encoded by k141_17_57 or k141_19_25.
- H2O + S-lactoyl-glutathione → Reduced glutathione + 2 H+ + D-Lactate in the cytosol. SLGH, encoded by k141_53_204.

Subsystem: Pyruvate metabolism